superpathway of pyrimidine deoxyribonucleotides de novo biosynthesis (E. coli) in Alistipes shahii WAL 8301
Subsystem of Generated by homology with MetaCyc database (JunGeng/Microbiota-D3), a genome-scale metabolic model of Alistipes shahii WAL 8301. It holds 3 reactions and 2 genes.

1. dTDP kinase (DTDPKIN-RXN), EC 2.7.4.6
   ATP + dTDP -> ADP + dTTP  (system)
   Genes: NQ492_RS09425 [WP_015547343.1]

2. dCDP kinase (DCDPKIN-RXN), EC 2.7.4.6
   ATP + dCDP -> ADP + dCTP  (system)
   Genes: NQ492_RS09425 [WP_015547343.1]

3. dTMP synthase;thymidylate synthase;5,10-methylenetetrahydrofolate:dUMP C-methyltransferase (THYMIDYLATESYN-RXN), EC 2.1.1.45
   dUMP + (-)CH2H4folate -> DIHYDROFOLATE-GLU-N + dTMP  (system)
   Genes: thyA [WP_044054539.1]

Genes: NQ492_RS09425, thyA